# Biosynthesis of cofactors - Helicobacter pylori Rif1
KEGG pathway her01240
Organism: Helicobacter pylori Rif1 (Prokaryotes > Bacteria > Campylobacterota > Helicobacter)
The steps and any description are KEGG's general ones. This genome's genes are matched to them by orthology.
Class: Pathway map

Heme biosynthesis, plants and bacteria, glutamate => heme (module M00121, complete in this genome):
1) L-Glutamate => L-Glutamyl-tRNA(Glu). tRNA(Glu) + L-Glutamate + ATP <=> L-Glutamyl-tRNA(Glu) + Diphosphate + AMP (R05578, EC 6.1.1.17). Catalysed by glutamyl-tRNA synthetase: gltX (C695_02440), C695_03330.
2) L-Glutamyl-tRNA(Glu) => (S)-4-Amino-5-oxopentanoate. L-Glutamyl-tRNA(Glu) + NADPH + H+ <=> (S)-4-Amino-5-oxopentanoate + tRNA(Glu) + NADP+ (R04109, EC 1.2.1.70). Catalysed by glutamyl-tRNA reductase: hemA (C695_01205).
3) (S)-4-Amino-5-oxopentanoate => 5-Aminolevulinate. 5-Aminolevulinate <=> (S)-4-Amino-5-oxopentanoate (R02272, EC 5.4.3.8). Catalysed by glutamate-1-semialdehyde 2,1-aminomutase: C695_01540.
4) 5-Aminolevulinate => Porphobilinogen. 2 5-Aminolevulinate <=> Porphobilinogen + 2 H2O (R00036, EC 4.2.1.24). Catalysed by porphobilinogen synthase: C695_00810.
5) Porphobilinogen => Hydroxymethylbilane. 4 Porphobilinogen + H2O <=> Hydroxymethylbilane + 4 Ammonia (R00084, EC 2.5.1.61). Catalysed by hydroxymethylbilane synthase: hemC (C695_01195).
6) Hydroxymethylbilane => Uroporphyrinogen III. Hydroxymethylbilane <=> Uroporphyrinogen III + H2O (R03165, EC 4.2.1.75). Catalysed by uroporphyrinogen-III synthase: hemD (C695_06330).
7) Uroporphyrinogen III => Coproporphyrinogen III. Uroporphyrinogen III <=> Coproporphyrinogen III + 4 CO2 (R03197, EC 4.1.1.37). Catalysed by uroporphyrinogen decarboxylase: hemE (C695_03130).
8) Coproporphyrinogen III => Protoporphyrinogen IX. Coproporphyrinogen III + 2 S-Adenosyl-L-methionine <=> Protoporphyrinogen IX + 2 CO2 + 2 L-Methionine + 2 5'-Deoxyadenosine (R06895, EC 1.3.98.3). Catalysed by oxygen-independent coproporphyrinogen III oxidase: C695_03445.
9) Protoporphyrinogen IX => Protoporphyrin. Protoporphyrinogen IX + 3 Acceptor <=> Protoporphyrin + 3 Reduced acceptor (R12605, EC 1.3.99.-). Catalysed by protoporphyrinogen IX oxidase: C695_07705.
10) Protoporphyrin => Heme. Protoporphyrin + Fe2+ <=> Heme + 2 H+ (R00310, EC 4.98.1.1). Catalysed by protoporphyrin/coproporphyrin ferrochelatase: hemH (C695_01910).

Pyrimidine ribonucleotide biosynthesis, UMP => UDP/UTP,CDP/CTP (module M00052, complete in this genome):
1) UMP <=> UDP. ATP + UMP <=> ADP + UDP (R00158, EC 2.7.4.22). Catalysed by uridylate kinase: pyrH (C695_03995).
2) UDP <=> UTP. ATP + UDP <=> ADP + UTP (R00156, EC 2.7.4.6). Catalysed by nucleoside-diphosphate kinase: ndk (C695_00985).
3) UTP => CTP. ATP + UTP + Ammonia <=> ADP + Orthophosphate + CTP (R00571, EC 6.3.4.2). Catalysed by CTP synthase: pyrG (C695_01770). Alternatively: ATP + UTP + L-Glutamine + H2O <=> ADP + Orthophosphate + CTP + L-Glutamate (R00573, EC 6.3.4.2). Catalysed by CTP synthase: pyrG.
4) CTP <=> CDP. ATP + CDP <=> ADP + CTP (R00570, EC 2.7.4.6). Catalysed by nucleoside-diphosphate kinase: ndk.

Coenzyme A biosynthesis, pantothenate => CoA (module M00120, complete in this genome):
1) Pantothenate => D-4'-Phosphopantothenate. ATP + Pantothenate <=> ADP + D-4'-Phosphopantothenate (R03018, EC 2.7.1.33). Catalysed by type III pantothenate kinase: C695_04425.
2) D-4'-Phosphopantothenate => (R)-4'-Phosphopantothenoyl-L-cysteine. CTP + D-4'-Phosphopantothenate + L-Cysteine <=> CMP + Diphosphate + (R)-4'-Phosphopantothenoyl-L-cysteine (R04231, EC 6.3.2.5). Catalysed by phosphopantothenoylcysteine decarboxylase / phosphopantothenate---cysteine ligase: C695_04320.
3) (R)-4'-Phosphopantothenoyl-L-cysteine => Pantetheine 4'-phosphate. (R)-4'-Phosphopantothenoyl-L-cysteine <=> Pantetheine 4'-phosphate + CO2 (R03269, EC 4.1.1.36). Catalysed by phosphopantothenoylcysteine decarboxylase / phosphopantothenate---cysteine ligase: C695_04320.
4) Pantetheine 4'-phosphate => Dephospho-CoA. ATP + Pantetheine 4'-phosphate <=> Diphosphate + Dephospho-CoA (R03035, EC 2.7.7.3). Catalysed by pantetheine-phosphate adenylyltransferase: coaD (C695_07655).
5) Dephospho-CoA => CoA. ATP + Dephospho-CoA <=> ADP + CoA (R00130, EC 2.7.1.24). Catalysed by dephospho-CoA kinase: coaE (C695_04270).

Biotin biosynthesis, pimeloyl-ACP/CoA => biotin (module M00123, complete in this genome):
1) Pimeloyl-[acyl-carrier protein] => 8-Amino-7-oxononanoate. Pimeloyl-[acyl-carrier protein] + L-Alanine <=> 8-Amino-7-oxononanoate + Acyl-carrier protein + CO2 (R10124, EC 2.3.1.47). Catalysed by 8-amino-7-oxononanoate synthase: C695_03095.
2) New starting compound: Pimeloyl-CoA => 8-Amino-7-oxononanoate. Pimeloyl-CoA + L-Alanine <=> 8-Amino-7-oxononanoate + CoA + CO2 (R03210, EC 2.3.1.47). Catalysed by 8-amino-7-oxononanoate synthase: C695_03095.
3) 8-Amino-7-oxononanoate => 7,8-Diaminononanoate. S-Adenosyl-L-methionine + 8-Amino-7-oxononanoate <=> S-Adenosyl-4-methylthio-2-oxobutanoate + 7,8-Diaminononanoate (R03231, EC 2.6.1.62). Catalysed by adenosylmethionine---8-amino-7-oxononanoate aminotransferase: C695_05030.
4) 7,8-Diaminononanoate => Dethiobiotin. ATP + 7,8-Diaminononanoate + CO2 <=> ADP + Orthophosphate + Dethiobiotin (R03182, EC 6.3.3.3). Catalysed by dethiobiotin synthetase: C695_00135.
5) Dethiobiotin => Biotin. Dethiobiotin + Sulfur donor + 2 S-Adenosyl-L-methionine + 2 e- + 2 H+ <=> Biotin + 2 L-Methionine + 2 5'-Deoxyadenosine (R01078, EC 2.8.1.6). Catalysed by biotin synthase: C695_07280.

Molybdenum cofactor biosynthesis, GTP => molybdenum cofactor (module M00880, complete in this genome):
1) GTP => (8S)-3',8-Cyclo-7,8-dihydroguanosine 5'-triphosphate. GTP + S-Adenosyl-L-methionine + Reduced acceptor <=> (8S)-3',8-Cyclo-7,8-dihydroguanosine 5'-triphosphate + 5'-Deoxyadenosine + L-Methionine + Acceptor (R09394, EC 4.1.99.22). Catalysed by GTP 3',8-cyclase: moaA (C695_03950).
2) (8S)-3',8-Cyclo-7,8-dihydroguanosine 5'-triphosphate => Precursor Z. (8S)-3',8-Cyclo-7,8-dihydroguanosine 5'-triphosphate + H2O <=> Precursor Z + Diphosphate (R11372, EC 4.6.1.17). Catalysed by cyclic pyranopterin monophosphate synthase: moaC (C695_04095).
3) Precursor Z => Molybdopterin. Precursor Z + 2 Thiocarboxy-[sulfur-carrier protein] <=> Molybdopterin + 2 Sulfur-carrier protein (R09395, EC 2.8.1.12). Catalysed by molybdopterin synthase catalytic subunit: C695_04105.
4) Molybdopterin => Adenylated molybdopterin. ATP + Molybdopterin <=> Diphosphate + Adenylated molybdopterin (R09726, EC 2.7.7.75). Catalysed by molybdopterin adenylyltransferase: mogA (C695_04100).
5) Adenylated molybdopterin => Molybdoenzyme molybdenum cofactor. Adenylated molybdopterin + Molybdate <=> Molybdoenzyme molybdenum cofactor + AMP + H2O (R09735, EC 2.10.1.1). Catalysed by molybdopterin molybdotransferase: C695_00850.

Menaquinone biosynthesis, modified futalosine pathway (module M00931, complete in this genome):
1) Chorismate => 3-[(1-Carboxyvinyl)oxy]benzoate. Chorismate <=> 3-[(1-Carboxyvinyl)oxy]benzoate + H2O (R10666, EC 4.2.1.151). Catalysed by chorismate dehydratase: C695_04000.
2) 3-[(1-Carboxyvinyl)oxy]benzoate => 6-Amino-6-deoxyfutalosine. S-Adenosyl-L-methionine + 3-[(1-Carboxyvinyl)oxy]benzoate + H2O <=> 6-Amino-6-deoxyfutalosine + L-Methionine + HCO3- (R10667, EC 2.5.1.120). Catalysed by aminodeoxyfutalosine synthase: C695_03385.
3) 6-Amino-6-deoxyfutalosine => Dehypoxanthine futalosine. 6-Amino-6-deoxyfutalosine + H2O <=> Dehypoxanthine futalosine + Adenine (R10668, EC 3.2.2.30). Catalysed by adenosylhomocysteine/aminodeoxyfutalosine nucleosidase: C695_00435.
4) Dehypoxanthine futalosine => Cyclic dehypoxanthine futalosine. Dehypoxanthine futalosine + S-Adenosyl-L-methionine <=> Cyclic dehypoxanthine futalosine + 5'-Deoxyadenosine + L-Methionine (R08588, EC 1.21.98.1). Catalysed by cyclic dehypoxanthinyl futalosine synthase: C695_03395.
5) Cyclic dehypoxanthine futalosine => 1,4-Dihydroxy-6-naphthoate. Cyclic dehypoxanthine futalosine <=> 1,4-Dihydroxy-6-naphthoate + Glycerone (R08589, EC 4.1.99.29). Catalysed by 5,8-dihydroxy-2-naphthoate synthase: C695_00760.

Adenine ribonucleotide biosynthesis, IMP => ADP,ATP (module M00049, complete in this genome):
1) IMP => N6-(1,2-Dicarboxyethyl)-AMP. GTP + IMP + L-Aspartate <=> GDP + Orthophosphate + N6-(1,2-Dicarboxyethyl)-AMP (R01135, EC 6.3.4.4). Catalysed by adenylosuccinate synthase: C695_01285.
2) N6-(1,2-Dicarboxyethyl)-AMP => AMP. N6-(1,2-Dicarboxyethyl)-AMP <=> Fumarate + AMP (R01083, EC 4.3.2.2). Catalysed by adenylosuccinate lyase: C695_05740.
3) AMP => ADP. ATP + AMP <=> 2 ADP (R00127, EC 2.7.4.3). Catalysed by adenylate kinase: adk (C695_03200).
4) ADP => ATP. ATP + NDP <=> ADP + Nucleoside triphosphate (R00331, EC 2.7.4.6). Catalysed by nucleoside-diphosphate kinase: ndk.

Pimeloyl-ACP biosynthesis, BioC-BioH pathway, malonyl-ACP => pimeloyl-ACP (module M00572, partly present):
1) Malonyl-[acyl-carrier protein] => Malonyl-[acp] methyl ester. S-Adenosyl-L-methionine + Malonyl-[acyl-carrier protein] <=> S-Adenosyl-L-homocysteine + Malonyl-[acp] methyl ester (R09543, EC 2.1.1.197). Catalysed by malonyl-CoA O-methyltransferase: C695_06490.
2) Malonyl-[acp] methyl ester => 3-Ketoglutaryl-[acp] methyl ester. Malonyl-[acp] methyl ester + Malonyl-[acyl-carrier protein] <=> 3-Ketoglutaryl-[acp] methyl ester + CO2 + Acyl-carrier protein (R10115, EC 2.3.1.179). Catalysed by 3-oxoacyl-[acyl-carrier-protein] synthase II: C695_02880.
3) 3-Ketoglutaryl-[acp] methyl ester => 3-Hydroxyglutaryl-[acp] methyl ester. 3-Ketoglutaryl-[acp] methyl ester + NADPH + H+ <=> 3-Hydroxyglutaryl-[acp] methyl ester + NADP+ (R10116, EC 1.1.1.100). Catalysed by 3-oxoacyl-[acyl-carrier protein] reductase: fabG (C695_02895).
4) 3-Hydroxyglutaryl-[acp] methyl ester => Enoylglutaryl-[acp] methyl ester. 3-Hydroxyglutaryl-[acp] methyl ester <=> Enoylglutaryl-[acp] methyl ester + H2O (R10117, EC 4.2.1.59). Catalysed by 3-hydroxyacyl-[acyl-carrier-protein] dehydratase: fabZ (C695_07110).
5) Enoylglutaryl-[acp] methyl ester => Glutaryl-[acp] methyl ester. Enoylglutaryl-[acp] methyl ester + NADPH + H+ <=> Glutaryl-[acp] methyl ester + NADP+ (R10118, EC 1.3.1.10). Catalysed by enoyl-[acyl-carrier protein] reductase I: C695_00970.
6) Glutaryl-[acp] methyl ester => 3-Ketopimeloyl-[acp] methyl ester. Glutaryl-[acp] methyl ester + Malonyl-[acyl-carrier protein] <=> 3-Ketopimeloyl-[acp] methyl ester + CO2 + Acyl-carrier protein (R10119, EC 2.3.1.179). Catalysed by 3-oxoacyl-[acyl-carrier-protein] synthase II: C695_02880.
7) 3-Ketopimeloyl-[acp] methyl ester => 3-Hydroxypimeloyl-[acp] methyl ester. 3-Ketopimeloyl-[acp] methyl ester + NADPH + H+ <=> 3-Hydroxypimeloyl-[acp] methyl ester + NADP+ (R10120, EC 1.1.1.100). Catalysed by 3-oxoacyl-[acyl-carrier protein] reductase: fabG.
8) 3-Hydroxypimeloyl-[acp] methyl ester => Enoylpimeloyl-[acp] methyl ester. 3-Hydroxypimeloyl-[acp] methyl ester <=> Enoylpimeloyl-[acp] methyl ester + H2O (R10121, EC 4.2.1.59). Catalysed by 3-hydroxyacyl-[acyl-carrier-protein] dehydratase: fabZ.
9) Enoylpimeloyl-[acp] methyl ester => Pimeloyl-[acyl-carrier protein] methyl ester. Enoylpimeloyl-[acp] methyl ester + NADPH + H+ <=> Pimeloyl-[acyl-carrier protein] methyl ester + NADP+ (R10122, EC 1.3.1.10). Catalysed by enoyl-[acyl-carrier protein] reductase I: C695_00970.
10) Pimeloyl-[acyl-carrier protein] methyl ester => Pimeloyl-[acyl-carrier protein]. Reaction R09725. No gene is listed for this step.

Riboflavin biosynthesis, plants and bacteria, GTP => riboflavin/FMN/FAD (module M00125, partly present):
1) GTP => 2,5-Diamino-6-(5-phospho-D-ribosylamino)pyrimidin-4(3H)-one. GTP + 4 H2O <=> Formate + 2,5-Diamino-6-(5-phospho-D-ribosylamino)pyrimidin-4(3H)-one + 2 Orthophosphate (R00425, EC 3.5.4.25). Catalysed by GTP cyclohydrolase II: ribA (C695_04115); 3,4-dihydroxy 2-butanone 4-phosphate synthase / GTP cyclohydrolase II: C695_04125.
2) 2,5-Diamino-6-(5-phospho-D-ribosylamino)pyrimidin-4(3H)-one => 5-Amino-6-(5'-phosphoribosylamino)uracil. 2,5-Diamino-6-(5-phospho-D-ribosylamino)pyrimidin-4(3H)-one + H2O <=> 5-Amino-6-(5'-phosphoribosylamino)uracil + Ammonia (R03459, EC 3.5.4.26). Catalysed by diaminohydroxyphosphoribosylaminopyrimidine deaminase / 5-amino-6-(5-phosphoribosylamino)uracil reductase: C695_07815.
3) 5-Amino-6-(5'-phosphoribosylamino)uracil => 5-Amino-6-(5'-phospho-D-ribitylamino)uracil. 5-Amino-6-(5'-phospho-D-ribitylamino)uracil + NADP+ <=> 5-Amino-6-(5'-phosphoribosylamino)uracil + NADPH + H+ (R03458, EC 1.1.1.193). Catalysed by diaminohydroxyphosphoribosylaminopyrimidine deaminase / 5-amino-6-(5-phosphoribosylamino)uracil reductase: C695_07815.
4) 5-Amino-6-(5'-phospho-D-ribitylamino)uracil => 5-Amino-6-(1-D-ribitylamino)uracil. Reaction R07280. No gene is listed for this step.
5) New starting compound: D-Ribulose 5-phosphate => L-3,4-Dihydroxybutan-2-one 4-phosphate. D-Ribulose 5-phosphate <=> L-3,4-Dihydroxybutan-2-one 4-phosphate + Formate (R07281, EC 4.1.99.12). Catalysed by 3,4-dihydroxy 2-butanone 4-phosphate synthase / GTP cyclohydrolase II: C695_04125.
6) 5-Amino-6-(1-D-ribitylamino)uracil + L-3,4-Dihydroxybutan-2-one 4-phosphate => 6,7-Dimethyl-8-(D-ribityl)lumazine. 5-Amino-6-(1-D-ribitylamino)uracil + L-3,4-Dihydroxybutan-2-one 4-phosphate <=> 6,7-Dimethyl-8-(D-ribityl)lumazine + 2 H2O + Orthophosphate (R04457, EC 2.5.1.78). Catalysed by 6,7-dimethyl-8-ribityllumazine synthase: ribH (C695_00010).
7) 6,7-Dimethyl-8-(D-ribityl)lumazine => Riboflavin. 2 6,7-Dimethyl-8-(D-ribityl)lumazine <=> Riboflavin + 5-Amino-6-(1-D-ribitylamino)uracil (R00066, EC 2.5.1.9). Catalysed by riboflavin synthase: C695_08170.
8) Riboflavin => FMN. ATP + Riboflavin <=> ADP + FMN (R00549, EC 2.7.1.26). Catalysed by riboflavin kinase / FMN adenylyltransferase: C695_05620.
9) FMN => FAD. ATP + FMN <=> Diphosphate + FAD (R00161, EC 2.7.7.2). Catalysed by riboflavin kinase / FMN adenylyltransferase: C695_05620.

De novo pyrimidine biosynthesis, glutamine (+ PRPP) => UMP (module M00051, partly present):
1) L-Glutamine => Carbamoyl phosphate. 2 ATP + L-Glutamine + HCO3- + H2O <=> 2 ADP + Orthophosphate + L-Glutamate + Carbamoyl phosphate (R00575, EC 6.3.5.5). Catalysed by carbamoyl-phosphate synthase large subunit: carB (C695_04735); carbamoyl-phosphate synthase small subunit: C695_06395.
2) Carbamoyl phosphate => N-Carbamoyl-L-aspartate. Carbamoyl phosphate + L-Aspartate <=> Orthophosphate + N-Carbamoyl-L-aspartate (R01397, EC 2.1.3.2). Catalysed by aspartate carbamoyltransferase catalytic subunit: pyrB (C695_05605).
3) N-Carbamoyl-L-aspartate => (S)-Dihydroorotate. (S)-Dihydroorotate + H2O <=> N-Carbamoyl-L-aspartate (R01993, EC 3.5.2.3). Catalysed by dihydroorotase: C695_01340, C695_03000.
4) (S)-Dihydroorotate => Orotate. (S)-Dihydroorotate + Quinone <=> Orotate + Hydroquinone (R01868, EC 1.3.5.2). Catalysed by dihydroorotate dehydrogenase: C695_05240.
5) Orotate + 5-Phospho-alpha-D-ribose 1-diphosphate => Orotidine 5'-phosphate. Orotidine 5'-phosphate + Diphosphate <=> Orotate + 5-Phospho-alpha-D-ribose 1-diphosphate (R01870, EC 2.4.2.10). Catalysed by orotate phosphoribosyltransferase: pyrE (C695_06505).
6) Orotidine 5'-phosphate => UMP. Orotidine 5'-phosphate <=> UMP + CO2 (R00965, EC 4.1.1.23). Catalysed by orotidine-5'-phosphate decarboxylase: C695_00025.

NAD biosynthesis, aspartate => quinolinate => NAD (module M00115, partly present):
1) L-Aspartate => Iminoaspartate. Reaction R00481 or R07410 or R07407. No gene is listed for this step.
2) Iminoaspartate => Quinolinate. Quinolinate + 2 H2O + Orthophosphate <=> Iminoaspartate + Glycerone phosphate (R04292, EC 2.5.1.72). Catalysed by quinolinate synthase: C695_07010.
3) Quinolinate => Nicotinate D-ribonucleotide. Nicotinate D-ribonucleotide + Diphosphate + CO2 <=> Quinolinate + 5-Phospho-alpha-D-ribose 1-diphosphate (R03348, EC 2.4.2.19). Catalysed by nicotinate-nucleotide pyrophosphorylase (carboxylating): C695_07005.
4) Nicotinate D-ribonucleotide => Deamino-NAD+. ATP + Nicotinate D-ribonucleotide <=> Diphosphate + Deamino-NAD+ (R03005, EC 2.7.7.18). Catalysed by nicotinate-nucleotide adenylyltransferase: C695_06910.
5) Deamino-NAD+ => NAD+. ATP + Deamino-NAD+ + Ammonia <=> AMP + Diphosphate + NAD+ (R00189, EC 6.3.1.5). Catalysed by NAD+ synthase: C695_01665.

Pantothenate biosynthesis, valine/L-aspartate => pantothenate (module M00119, partly present):
1) L-Valine <=> 3-Methyl-2-oxobutanoic acid. L-Valine + 2-Oxoglutarate <=> 3-Methyl-2-oxobutanoic acid + L-Glutamate (R01214, EC 2.6.1.42). Catalysed by branched-chain amino acid aminotransferase: C695_07620.
2) 3-Methyl-2-oxobutanoic acid => 2-Dehydropantoate. 5,10-Methylenetetrahydrofolate + 3-Methyl-2-oxobutanoic acid + H2O <=> Tetrahydrofolate + 2-Dehydropantoate (R01226, EC 2.1.2.11). Catalysed by 3-methyl-2-oxobutanoate hydroxymethyltransferase: panB (C695_05475).
3) 2-Dehydropantoate => (R)-Pantoate. Reaction R02472. No gene is listed for this step.
4) New starting compound: L-Aspartate => beta-Alanine. L-Aspartate <=> beta-Alanine + CO2 (R00489, EC 4.1.1.11). Catalysed by aspartate 1-decarboxylase: C695_00160.
5) (R)-Pantoate + beta-Alanine => Pantothenate. ATP + (R)-Pantoate + beta-Alanine <=> AMP + Diphosphate + Pantothenate (R02473, EC 6.3.2.1). Catalysed by pantoate--beta-alanine ligase: panC (C695_00030).

C1-unit interconversion, prokaryotes (module M00140, partly present):
1) Tetrahydrofolate => 5,10-Methylenetetrahydrofolate. 5,10-Methylenetetrahydrofolate + Glycine + H2O <=> Tetrahydrofolate + L-Serine (R00945, EC 2.1.2.1). Catalysed by glycine hydroxymethyltransferase: C695_00910.
2) 5,10-Methylenetetrahydrofolate <=> 5,10-Methenyltetrahydrofolate. 5,10-Methylenetetrahydrofolate + NADP+ <=> 5,10-Methenyltetrahydrofolate + NADPH (R01220, EC 1.5.1.5). Catalysed by methylenetetrahydrofolate dehydrogenase (NADP+) / methenyltetrahydrofolate cyclohydrolase: C695_02980.
3) 5,10-Methenyltetrahydrofolate <=> 10-Formyltetrahydrofolate. 5,10-Methenyltetrahydrofolate + H2O <=> 10-Formyltetrahydrofolate + H+ (R01655, EC 3.5.4.9). Catalysed by methylenetetrahydrofolate dehydrogenase (NADP+) / methenyltetrahydrofolate cyclohydrolase: C695_02980.
4) 10-Formyltetrahydrofolate => Tetrahydrofolate. Reaction R00943. No gene is listed for this step.

Further reactions:
- 4-Amino-2-methyl-5-(phosphooxymethyl)pyrimidine => 4-Amino-5-hydroxymethyl-2-methylpyrimidine diphosphate. ATP + 4-Amino-2-methyl-5-(phosphooxymethyl)pyrimidine <=> ADP + 4-Amino-5-hydroxymethyl-2-methylpyrimidine diphosphate (R04509, EC 2.7.4.7). Catalysed by hydroxymethylpyrimidine/phosphomethylpyrimidine kinase: C695_04335.
- 4-Amino-5-hydroxymethyl-2-methylpyrimidine diphosphate + 2-(2-Carboxy-4-methylthiazol-5-yl)ethyl phosphate => Thiamin monophosphate. 4-Amino-5-hydroxymethyl-2-methylpyrimidine diphosphate + 2-(2-Carboxy-4-methylthiazol-5-yl)ethyl phosphate <=> Thiamin monophosphate + Diphosphate + CO2 (R10712, EC 2.5.1.3). Catalysed by thiamine-phosphate pyrophosphorylase: thiE (C695_04330).
- Demethylmenaquinol => Menaquinol. Demethylmenaquinol + S-Adenosyl-L-methionine <=> Menaquinol + S-Adenosyl-L-homocysteine (R09736, EC 2.1.1.163). Catalysed by demethylmenaquinone methyltransferase / 2-methoxy-6-polyprenyl-1,4-benzoquinol methylase: ubiE (C695_07700).
- 4-Hydroxybenzoate + all-trans-Polyprenyl diphosphate => 4-Hydroxy-3-polyprenylbenzoate. all-trans-Polyprenyl diphosphate + 4-Hydroxybenzoate <=> 4-Hydroxy-3-polyprenylbenzoate + Diphosphate (R05000, EC 2.5.1.39). Catalysed by 4-hydroxybenzoate polyprenyltransferase: ubiA (C695_07030).
- 4-Hydroxy-3-polyprenylbenzoate => 2-Polyprenylphenol. 2-Polyprenylphenol + CO2 <=> 4-Hydroxy-3-polyprenylbenzoate (R04985, EC 4.1.1.98). Catalysed by 4-hydroxy-3-polyprenylbenzoate decarboxylase: C695_02010; flavin prenyltransferase: C695_07660.
- 2-Methoxy-6-all-trans-polyprenyl-1,4-benzoquinol => 5-Methoxy-2-methyl-3-(all-trans-polyprenyl)benzene-1,4-diol. S-Adenosyl-L-methionine + 2-Methoxy-6-all-trans-polyprenyl-1,4-benzoquinol <=> S-Adenosyl-L-homocysteine + 5-Methoxy-2-methyl-3-(all-trans-polyprenyl)benzene-1,4-diol (R09737, EC 2.1.1.201). Catalysed by demethylmenaquinone methyltransferase / 2-methoxy-6-polyprenyl-1,4-benzoquinol methylase: ubiE.
- Coproporphyrin III => Fe-coproporphyrin III. Fe-coproporphyrin III + 2 H+ <=> Coproporphyrin III + Fe2+ (R11329, EC 4.99.1.9). Catalysed by protoporphyrin/coproporphyrin ferrochelatase: hemH.
- 7,8-Dihydroneopterin => 6-(Hydroxymethyl)-7,8-dihydropterin. 7,8-Dihydroneopterin <=> Glycolaldehyde + 6-(Hydroxymethyl)-7,8-dihydropterin (R03504, EC 4.1.2.25). Catalysed by 7,8-dihydroneopterin aldolase/epimerase/oxygenase: C695_07840.
- 6-(Hydroxymethyl)-7,8-dihydropterin => Dihydropteroate. 6-(Hydroxymethyl)-7,8-dihydropterin + 4-Aminobenzoate <=> Dihydropteroate + H2O (R03066, EC 2.5.1.15). Catalysed by dihydropteroate synthase: C695_06370.
- 6-Hydroxymethyl-7,8-dihydropterin diphosphate => Dihydropteroate. 6-Hydroxymethyl-7,8-dihydropterin diphosphate + 4-Aminobenzoate <=> Diphosphate + Dihydropteroate (R03067, EC 2.5.1.15). Catalysed by dihydropteroate synthase: C695_06370.
- Dihydropteroate => Dihydrofolate. ATP + Dihydropteroate + L-Glutamate <=> ADP + Orthophosphate + Dihydrofolate (R02237, EC 6.3.2.12, 6.3.2.17). Catalysed by dihydrofolate synthase / folylpolyglutamate synthase: C695_08025.
- D-Glucose 1-phosphate => UDP-glucose. UTP + D-Glucose 1-phosphate <=> Diphosphate + UDP-glucose (R00289, EC 2.7.7.9). Catalysed by UTP--glucose-1-phosphate uridylyltransferase: C695_03345.
- O-Phospho-4-hydroxy-L-threonine => 2-Amino-3-oxo-4-phosphonooxybutyrate. O-Phospho-4-hydroxy-L-threonine + NAD+ <=> 2-Amino-3-oxo-4-phosphonooxybutyrate + NADH + H+ (R05681, EC 1.1.1.262). Catalysed by 4-hydroxythreonine-4-phosphate dehydrogenase: pdxA (C695_08215).
- 2-Amino-3-oxo-4-phosphonooxybutyrate => 3-Amino-2-oxopropyl phosphate. 2-Amino-3-oxo-4-phosphonooxybutyrate <=> 3-Amino-2-oxopropyl phosphate + CO2 (R07406, EC 1.1.1.262). Catalysed by 4-hydroxythreonine-4-phosphate dehydrogenase: pdxA.
- 3-Amino-2-oxopropyl phosphate => Pyridoxine phosphate. 3-Amino-2-oxopropyl phosphate + 1-Deoxy-D-xylulose 5-phosphate <=> Pyridoxine phosphate + Orthophosphate + 2 H2O (R05838, EC 2.6.99.2). Catalysed by pyridoxine 5-phosphate synthase: C695_08210.
- Thiamine => Thiamin diphosphate. ATP + Thiamine <=> AMP + Thiamin diphosphate (R00619, EC 2.7.6.2). Catalysed by thiamine pyrophosphokinase: C695_06680.
- 6-Amino-6-deoxyfutalosine => Futalosine. 6-Amino-6-deoxyfutalosine + H2O <=> Futalosine + Ammonia (R10695, EC 3.5.4.40). Catalysed by aminodeoxyfutalosine deaminase: C695_01345.
- 8-Amino-7-(carboxyamino)nonanoate => Dethiobiotin. 8-Amino-7-(carboxyamino)nonanoate + ATP <=> Dethiobiotin + ADP + Orthophosphate (R12934, EC 6.3.3.3). Catalysed by dethiobiotin synthetase: C695_00135.
- Chorismate => 4-Amino-4-deoxychorismate. Chorismate + L-Glutamine <=> 4-Amino-4-deoxychorismate + L-Glutamate (R01716, EC 2.6.1.85). Catalysed by para-aminobenzoate synthetase / 4-amino-4-deoxychorismate lyase: C695_01475.
- 4-Amino-4-deoxychorismate => 4-Aminobenzoate. 4-Amino-4-deoxychorismate <=> 4-Aminobenzoate + Pyruvate (R05553, EC 4.1.3.38). Catalysed by para-aminobenzoate synthetase / 4-amino-4-deoxychorismate lyase: C695_01475.
- GTP => 7,8-Dihydroneopterin 3'-triphosphate. GTP + H2O <=> 7,8-Dihydroneopterin 3'-triphosphate + Formate (R00424, EC 3.5.4.16). Catalysed by GTP cyclohydrolase IA: folE (C695_04780); GTP cyclohydrolase I: C695_04940.
- 7,8-Dihydroneopterin 3'-triphosphate => 6-Pyruvoyltetrahydropterin. 7,8-Dihydroneopterin 3'-triphosphate <=> 6-Pyruvoyltetrahydropterin + Triphosphate (R04286, EC 4.2.3.12). Catalysed by 6-pyruvoyltetrahydropterin/6-carboxytetrahydropterin synthase: C695_04800.
- 4-Methyl-5-(2-phosphooxyethyl)thiazole + 4-Amino-5-hydroxymethyl-2-methylpyrimidine diphosphate => Thiamin monophosphate. 4-Amino-5-hydroxymethyl-2-methylpyrimidine diphosphate + 4-Methyl-5-(2-phosphooxyethyl)thiazole <=> Diphosphate + Thiamin monophosphate (R03223, EC 2.5.1.3). Catalysed by thiamine-phosphate pyrophosphorylase: thiE.
- NAD+ => NADP+. ATP + NAD+ <=> ADP + NADP+ (R00104, EC 2.7.1.23). Catalysed by NAD+ kinase: C695_07210.
- Tetrahydrofolate <=> THF-L-glutamate. ATP + Tetrahydrofolate + L-Glutamate <=> ADP + Orthophosphate + THF-L-glutamate (R00942, EC 6.3.2.17). Catalysed by dihydrofolate synthase / folylpolyglutamate synthase: C695_08025.
- Thiamine => 5-(2-Hydroxyethyl)-4-methylthiazole + 4-Amino-5-hydroxymethyl-2-methylpyrimidine. Thiamine + H2O <=> 4-Amino-5-hydroxymethyl-2-methylpyrimidine + 5-(2-Hydroxyethyl)-4-methylthiazole + H+ (R02133, EC 3.5.99.2). Catalysed by thiaminase (transcriptional activator TenA): C695_06660.
- 4-Amino-5-hydroxymethyl-2-methylpyrimidine => 4-Amino-2-methyl-5-(phosphooxymethyl)pyrimidine. ATP + 4-Amino-5-hydroxymethyl-2-methylpyrimidine <=> ADP + 4-Amino-2-methyl-5-(phosphooxymethyl)pyrimidine (R03471, EC 2.7.1.49). Catalysed by hydroxymethylpyrimidine/phosphomethylpyrimidine kinase: C695_04335.
- 5-(2-Hydroxyethyl)-4-methylthiazole => 4-Methyl-5-(2-phosphooxyethyl)thiazole. ATP + 5-(2-Hydroxyethyl)-4-methylthiazole <=> ADP + 4-Methyl-5-(2-phosphooxyethyl)thiazole (R04448, EC 2.7.1.50). Catalysed by hydroxyethylthiazole kinase: C695_04340.
- L-Methionine => S-Adenosyl-L-methionine. Orthophosphate + Diphosphate + S-Adenosyl-L-methionine <=> ATP + L-Methionine + H2O (R00177, EC 2.5.1.6). Catalysed by S-adenosylmethionine synthetase: C695_00980.
- L-Cysteine => [Enzyme]-S-sulfanylcysteine. [Enzyme]-cysteine + L-Cysteine <=> [Enzyme]-S-sulfanylcysteine + L-Alanine (R07460, EC 2.8.1.7). Catalysed by cysteine desulfurase: C695_01110.
- THF-polyglutamate <=> THF-polyglutamate. ATP + THF-polyglutamate(n) + L-Glutamate <=> ADP + Orthophosphate + THF-polyglutamate(n+1) (R04241, EC 6.3.2.17). Catalysed by dihydrofolate synthase / folylpolyglutamate synthase: C695_08025.

Other genes on the map:
- C695_05365: 2-amino-4-hydroxy-6-hydroxymethyldihydropteridine pyrophosphokinase [K00950; EC 2.7.6.3]

Modules complete in this genome:
- Adenine ribonucleotide biosynthesis, IMP => ADP,ATP (M00049)
- Pyrimidine ribonucleotide biosynthesis, UMP => UDP/UTP,CDP/CTP (M00052)
- Coenzyme A biosynthesis, pantothenate => CoA (M00120)
- Heme biosynthesis, plants and bacteria, glutamate => heme (M00121)
- Biotin biosynthesis, pimeloyl-ACP/CoA => biotin (M00123)
- Molybdenum cofactor biosynthesis, GTP => molybdenum cofactor (M00880)
- Menaquinone biosynthesis, modified futalosine pathway (M00931)
